SRR22360833_bin.13 (ParkinsonLab/Chicken_microbiome): sucrose degradation II (sucrose synthase)
Organism: an organism or community that the file does not name
3 reactions and 3 genes.

- UTP + Glucose-1-phosphate <-> PPi + UDP-glucose in the cytosol. UTP:alpha-D-glucose-1-phosphate uridylyltransferase (EC 2.7.7.64, 2.7.7.9), encoded by k141_104944_160_978. MetaNetX MNXR100022.
- Ribose 1-phosphate <-> ribose-5-phosphate in the cytosol. D-Ribose 1,5-phosphomutase (EC 5.4.2.7, 2.7.5.6), encoded by k141_152072_4784_5956 or k141_195778_1722_565. MetaNetX MNXR106810.
- Ribose 1-phosphate <-> alpha-D-Ribose 5-phosphate in the cytosol. D-Ribose 1,5-phosphomutase (EC 5.4.2.7, 2.7.5.6), encoded by k141_152072_4784_5956 or k141_195778_1722_565.